Pyruvate metabolism in Pseudomonas aeruginosa XMG
Subsystem of AGORA2 Pseudomonas aeruginosa XMG, a genome-scale metabolic model of Pseudomonas aeruginosa XMG, version 2.01. It holds 30 reactions and 69 genes.
Reactions are grouped by the subsystem they have in other AGORA2 strains.

- Aminoacetaldehyde + H2O + NAD+ <-> Glycine + 2 H+ + NADH in the cytoplasm. aldehyde dehydrogenase (aminoacetaldehyde, nad[c]) (EC 1.2.1.3), encoded by W9W_RS0105360 or W9W_RS0111760 or WP_003086325.1 or WP_003098285.1 or WP_017001843.1 or W9W_RS0108535 or WP_017002141.1 or WP_003160203.1 or WP_017001524.1 or WP_003112672.1 or WP_003144022.1 or W9W_RS0106675 or WP_003107137.1 or WP_003083788.1 or WP_003089420.1 or WP_017001777.1 or WP_009876197.1 or WP_003159318.1 or W9W_RS0109270.
- Acetaldehyde + CoA + NAD+ <-> Acetyl-CoA + H+ + NADH in the cytoplasm. acetaldehyde dehydrogenase (acetylating) (EC 1.2.1.10), encoded by W9W_RS0112250.
- Acetyl-CoA + Carboxybiotin-carboxyl-carrier protein -> Holocarboxylase (biotin covalent bound to Lys residue of apoC) + Malonyl-CoA in the cytoplasm. Acetyl-CoA:carbon-dioxide ligase (ADP-forming) (EC 6.4.1.2), encoded by W9W_RS0119550 and W9W_RS0108730.
- Acetyl-CoA + phosphate <-> Acetyl phosphate + CoA in the cytoplasm. phosphotransacetylase (EC 2.3.1.8), encoded by W9W_RS0126595 or WP_003114221.1.
- Acetate + ATP <-> Acetyl phosphate + ADP in the cytoplasm. acetate kinase (EC 2.7.2.1), encoded by WP_003085814.1 or W9W_RS0126600.
- Acetyl phosphate + H2O -> Acetate + H+ + phosphate in the cytoplasm. acylphosphatase (2) (EC 3.6.1.7), encoded by W9W_RS0129190.
- Acetate + Diphosphate -> Acetyl phosphate + phosphate in the cytoplasm. Pyrophosphate:acetate phosphotransferase, encoded by WP_003100033.1 or W9W_RS0101085.
- Acyl coenzyme A + H2O <-> R total + CoA + 2 H+ in the cytoplasm. Acyl-CoA hydrolase, encoded by W9W_RS0125500 or W9W_RS0114200 or W9W_RS0120075.
- (R)-Acetoin <-> (S)-Acetoin in the cytoplasm. (R)-Acetoin racemase, encoded by WP_003085122.1 or W9W_RS0123500.
- CO2 + NADH + Succinyl-CoA -> 2-Oxoglutarate + CoA + NAD+ in the cytoplasm. 2-Oxogluterate synthase (EC 1.2.4.2, 1.8.1.4, 2.3.1.61), encoded by W9W_RS0114330 or W9W_RS0114340 or W9W_RS0114335.
- D-Glyceraldehyde + H+ + NADH <-> Glycerol + NAD+ in the cytoplasm. alcohol dehydrogenase (glycerol) (EC 1.1.1.1), encoded by W9W_RS0103790 or WP_003113628.1 or WP_003117413.1 or W9W_RS0101010 or W9W_RS0125020 or W9W_RS0101730 or W9W_RS0105325 or WP_017001273.1 or WP_003101834.1 or W9W_RS0109545 or W9W_RS0112250.
- H+ + NADH + Propanal <-> NAD+ + 1-Propanol in the cytoplasm. alcohol dehydrogenase Propanal, encoded by WP_003089170.1.
- enol-Oxaloacetate <-> Acetylenedicarboxylate + H2O in the cytoplasm. 2-Hydroxyethylenedicarboxylate hydro-lyase, encoded by WP_003133501.1.
- Acetylenedicarboxylate + H2O + H+ <-> CO2 + Pyruvate in the cytoplasm. acetylenedicarboxylate carboxy-lyase (pyruvate-forming), encoded by WP_003133501.1.
- 2-Oxobutanoate + H+ + Pyruvate -> (S)-2-Aceto-2-hydroxybutanoate + CO2 in the cytoplasm. 2-aceto-2-hydroxybutanoate synthase (EC 2.2.1.6), encoded by WP_003093568.1.
- Propanal + Pyruvate <-> 4-Hydroxy-2-oxohexanoate in the cytoplasm. 4-hydroxy-2-oxohexanoate pyruvate-lyase (propanal-forming), encoded by W9W_RS0103495.
- D-lactate + NAD+ <-> H+ + NADH + Pyruvate in the cytoplasm. D-Lactate Dehydrogenase (EC 1.1.1.28), encoded by W9W_RS0129045 or W9W_RS0129045.
- H2O + methylglyoxal + NAD+ <-> 2 H+ + NADH + Pyruvate in the cytoplasm. pyruvaldehyde NAD oxidoreductase, encoded by WP_017001614.1.
- H2O + Pyruvate + Ubiquinone-8 -> Acetate + CO2 + Ubiquinol-8 in the cytoplasm. pyruvate oxidase (EC 1.2.2.2), encoded by W9W_RS0111835.
- H2O + (S)-lactaldehyde + NAD+ -> 2 H+ + L-lactate + NADH in the cytoplasm. Lactaldehyde Dehydrogenase (EC 1.2.1.22), encoded by W9W_RS0122470.
- 2 Ferricytochrome c + L-lactate -> 2 Ferrocytochrome C + 2 H+ + Pyruvate in the cytoplasm. L-Lactate dehydrogenase, irreversible, encoded by W9W_RS0124760 or W9W_RS0107390.
- L-lactate + Ubiquinone-8 -> Pyruvate + Ubiquinol-8 in the cytoplasm. L-Lactate dehydrogenase (ubiquinone) (EC 1.1.2.3), encoded by W9W_RS0107390 or W9W_RS0124760.
- L-lactate + Menaquinone 8 -> Menaquinol 8 + Pyruvate in the cytoplasm. L-Lactate dehydrogenase (menaquinone) (EC 1.1.2.3), encoded by W9W_RS0124760 or W9W_RS0107390.
- H2O + (R)-lactaldehyde + NAD+ -> 2 H+ + D-lactate + NADH in the cytoplasm. Lactaldehyde Dehydrogenase (EC 1.2.1.23), encoded by WP_017001614.1.
- 2 Ferricytochrome c + D-lactate -> 2 Ferrocytochrome C + 2 H+ + Pyruvate in the cytoplasm. D-Lactate dehydrogenase irreversible (EC 1.1.2.4, 1.1.2.5), encoded by W9W_RS0129045.
- D-lactate + Ubiquinone-8 -> Pyruvate + Ubiquinol-8 in the cytoplasm. D-lactate dehydrogenase (EC 1.1.2.4), encoded by W9W_RS0129045.
- L-malate + NADP+ -> CO2 + NADPH + Pyruvate in the cytoplasm. Malic Enzyme (NADP) (EC 1.1.1.40), encoded by W9W_RS0127485.
- CO2 + H2O + Phosphoenolpyruvate -> H+ + Oxaloacetate + phosphate in the cytoplasm. phosphoenolpyruvate carboxylase (EC 4.1.1.31), encoded by W9W_RS0119790 or WP_003163255.1.
- H2O + (R)-S-lactoylglutathionate(1-) -> Reduced glutathione + H+ + D-lactate in the cytoplasm. Hydroxyacylglutathione Hydrolase (EC 3.1.2.6), encoded by W9W_RS0102660 or WP_003120243.1.
- Reduced glutathione + methylglyoxal -> (R)-S-lactoylglutathionate(1-) in the cytoplasm. Lactoylglutathione Lyase (EC 4.4.1.5), encoded by WP_003098430.1 or W9W_RS0118680 or W9W_RS0110625 or WP_003101793.1 or W9W_RS0125995 or WP_031759902.1 or WP_003110007.1.